One subsystem of Pseudomonas_aeruginosa_F23197_SEED_model (liaochen1988/Source_code_for_Pseudomonas_Metabolomics_Paper), a genome-scale metabolic model of Pseudomonas aeruginosa: 3 reactions and 4 genes.
The model file names no subsystems; reactions are grouped by the subsystem or pathway that their identifiers have in BiGG, VMH, KEGG or MetaCyc, so a group may be only a fragment of its pathway.

- NAD + (R)-3-Hydroxybutanoate ⇌ NADH + H+ + Acetoacetate in the cytosol_0. 3 Hydroxybutanoate NAD oxidoreductase (EC 1.1.1.30), encoded by fig|287.6611.peg.3196.
- Succinyl-CoA + Acetoacetate ⇌ Succinate + Acetoacetyl-CoA in the cytosol_0. succinyl CoA acetoacetate CoA transferase (EC 2.8.3.5), encoded by fig|287.6611.peg.3200 or fig|287.6611.peg.3201.
- HMG-CoA ⇌ Acetyl-CoA + Acetoacetate in the cytosol_0. S 3 hydroxy 3 methylglutaryl CoA acetoacetate lyase acetyl CoA forming (EC 4.1.3.4), encoded by fig|287.6611.peg.3188.

Genes: fig|287.6611.peg.3200, fig|287.6611.peg.3201, fig|287.6611.peg.3196, fig|287.6611.peg.3188

Subsystem: Synthesis and degradation of ketone bodies